AGORA2 Streptococcus pneumoniae GA58981: Valine, leucine, and isoleucine metabolism
Organism: Streptococcus pneumoniae GA58981
22 reactions and 11 genes.

1. dihydroxy-acid dehydratase (2,3-dihydroxy-3-methylbutanoate), EC 4.2.1.9
   (R)-2,3-Dihydroxy-3-methylbutanoate -> 3-methyl-2-oxobutanoate + H2O  (cytosol)
   Genes: 1131628.3.2231.peg
   MetaNetX MNXR68691

2. 3-methyl-2-oxobutanoate synthase, EC 2.3.3.13, 4.1.3.12
   3-Carboxy-3-hydroxy-4-methylpentanoate + CoA + H+ <-> 3-methyl-2-oxobutanoate + Acetyl-CoA + H2O  (cytosol)
   Genes: 1131628.3.1430.peg
   MetaNetX MNXR3135

3. Valine Transaminase, EC 2.6.1.42, 2.6.1.6
   2-Oxoglutarate + L-valine <-> 3-methyl-2-oxobutanoate + L-glutamate  (cytosol)
   Genes: 1131628.3.917_18.peg
   KEGG R01214; MetaNetX MNXR96230

4. Isoleucine Transaminase, EC 2.6.1.42
   2-Oxoglutarate + L-isoleucine <-> 3-methyl-2-oxopentanoate + L-glutamate  (cytosol)
   Genes: 1131628.3.917_18.peg
   Rhea 24804; KEGG R02199; MetaNetX MNXR96228

5. 2-oxoisovalerate dehydrogenase (acylating; 3-methyl-2-oxopentanoate), EC 1.2.1.25
   3-methyl-2-oxopentanoate + CoA + NAD+ -> 2-methylbutanoyl-CoA(4-) + CO2 + NADH  (cytosol)
   MetaNetX MNXR79602

6. Leucine Transaminase, EC 2.6.1.42, 2.6.1.6, 2.6.1.67
   2-Oxoglutarate + L-leucine <-> 4-methyl-2-oxopentanoate + L-glutamate  (cytosol)
   Genes: 1131628.3.917_18.peg
   Rhea 18324; KEGG R01090; MetaNetX MNXR96229

7. 2-oxoisovalerate dehydrogenase (acylating; 4-methyl-2-oxopentaoate), EC 1.2.1.25
   4-methyl-2-oxopentanoate + CoA + NAD+ <-> CO2 + Isovaleryl-CoA + NADH  (cytosol)
   MetaNetX MNXR3955

8. (2R,3S)-3-methylmalate:NAD+ oxidoreductase
   D-erythro-3-Methylmalate + NAD+ -> 2-Oxobutanoate + CO2 + NADH  (cytosol)
   Genes: 1131628.3.1429.peg

9. (S)-2-Aceto-2-hydroxybutanoate pyruvate-lyase (carboxylating), EC 2.2.1.6
   2-Oxobutanoate + Hydroxy ethyl Thiamin diphosphate <-> (S)-2-Aceto-2-hydroxybutanoate + Thiamine diphosphate  (cytosol)
   Genes: 1131628.3.522_6.peg or 1131628.3.523_7.peg
   MetaNetX MNXR79679

10. (S)-2-Aceto-2-hydroxybutanoate isomerase, EC 1.1.1.86, 5.4.99.3
   (S)-2-Aceto-2-hydroxybutanoate <-> (R)-3-Hydroxy-3-methyl-2-oxopentanoate  (cytosol)
   Genes: CN47_RS06055
   MetaNetX MNXR76597

11. (R)-2,3-Dihydroxy-3-methylpentanoate:NADP+ oxidoreductase, EC 1.1.1.86
   (R)-2,3-Dihydroxy-3-methylpentanoate + NADP+ <-> (R)-3-Hydroxy-3-methyl-2-oxopentanoate + H+ + NADPH  (cytosol)
   Genes: CN47_RS06055
   MetaNetX MNXR83171

12. ketol-acid reductoisomerase (2-Acetolactate), EC 1.1.1.86
   (S)-2-Aceto-2-hydroxybutanoate + H+ + NADPH <-> (R)-2,3-Dihydroxy-3-methylpentanoate + NADP+  (cytosol)
   Genes: 1131628.3.524.peg

13. Dihydroxy-acid dehydratase (2,3-dihydroxy-3-methylpentanoate), EC 4.2.1.9
   (R)-2,3-Dihydroxy-3-methylpentanoate -> 3-methyl-2-oxopentanoate + H2O  (cytosol)
   Genes: 1131628.3.2231.peg
   MetaNetX MNXR79704

14. pyruvatethiamin diphosphate acetaldehydetransferase, EC 2.2.1.6
   H+ + Pyruvate + Thiamine diphosphate -> CO2 + Hydroxy ethyl Thiamin diphosphate  (cytosol)
   Genes: CN47_RS06045 and CN47_RS06050
   MetaNetX MNXR73600

15. 2-Acetolactate pyruvate-lyase (carboxylating), EC 2.2.1.6
   (S)-2-Acetolactate + Thiamine diphosphate <-> Hydroxy ethyl Thiamin diphosphate + Pyruvate  (cytosol)
   Genes: 1131628.3.522_6.peg or 1131628.3.523_7.peg
   MetaNetX MNXR70454

16. 3-isopropylmalate dehydrogenase (EC 1.1.1.85)
   3-Carboxy-2-hydroxy-4-methylpentanoate + NAD+ <-> 3-Carboxy-4-methyl-2-oxopentanoate + H+ + NADH  (cytosol)
   Genes: 1131628.3.1429.peg
   MetaNetX MNXR3132

17. 2-Oxo-4-methyl-3-carboxypentanoate decarboxylation, EC 1.1.1.85
   3-Carboxy-4-methyl-2-oxopentanoate + H+ -> 4-methyl-2-oxopentanoate + CO2  (cytosol)
   MetaNetX MNXR3962

18. 3-isopropylmalate dehydratase, EC 4.2.1.33
   3-Carboxy-2-hydroxy-4-methylpentanoate <-> 2-Isopropylmaleate + H2O  (cytosol)
   Genes: 1131628.3.1427_16.peg
   MetaNetX MNXR3134

19. 2-isopropylmalate hydratase, EC 4.2.1.33
   2-Isopropylmaleate + H2O <-> 3-Carboxy-3-hydroxy-4-methylpentanoate  (cytosol)
   Genes: 1131628.3.1427_16.peg
   MetaNetX MNXR3133

20. ketol-acid reductoisomerase (2,3-dihydroxy-3-methylbutanoate), EC 1.1.1.86
   (R)-2,3-Dihydroxy-3-methylbutanoate + NADP+ <-> (S)-2-Acetolactate + H+ + NADPH  (cytosol)
   Genes: 1131628.3.524.peg
   MetaNetX MNXR69294

21. (S)-2-Acetolactate isomerase, EC 5.4.99.3, 1.1.1.86
   (S)-2-Acetolactate <-> 2-Oxo-3-hydroxyisovalerate  (cytosol)
   Genes: 1131628.3.524.peg
   MetaNetX MNXR74397

22. ketol-acid reductoisomerase (2,3-dihydroxy-3-methylbutanoate), EC 1.1.1.86
   (R)-2,3-Dihydroxy-3-methylbutanoate + NADP+ <-> 2-Oxo-3-hydroxyisovalerate + H+ + NADPH  (cytosol)
   Genes: 1131628.3.524.peg
   MetaNetX MNXR74267

Genes: CN47_RS06055, 1131628.3.1430.peg, 1131628.3.522_6.peg, 1131628.3.523_7.peg, CN47_RS06045, CN47_RS06050, 1131628.3.524.peg, 1131628.3.2231.peg, 1131628.3.917_18.peg, 1131628.3.1429.peg, 1131628.3.1427_16.peg